# 2-Oxocarboxylic acid metabolism - Dolosigranulum savutiense
KEGG pathway dst01210
Organism: Dolosigranulum savutiense (Prokaryotes > Bacteria > Bacilli > Dolosigranulum)
Projected from a reference pathway through KEGG orthologs, so not all of it need apply to this organism.
Only part of this genome's gene assignments is listed here.
Class: Pathway map

2-Oxocarboxylic acids, also called 2-oxo acids and alpha-keto acids, are the most elementary set of metabolites that includes pyruvate (2-oxopropanoate), 2-oxobutanoate, oxaloacetate (2-oxosuccinate) and 2-oxoglutarate. This diagram illustrates the architecture of chain extension and modification reaction modules for 2-oxocarboxylic acids. The chain extension module RM001 is a tricarboxylic pathway where acetyl-CoA derived carbon is used to extend the chain length by one. The chain modification modules RM002 (including RM032) and RM033, together with a reductive amination step (RC00006 or RC00036), generate basic and branched-chain amino acids, respectively. The modification module RM030 is used in the biosynthesis of glucosinolates, a class of plant secondary metabolites, for conversion to oxime followed by addition of thio-glucose moiety. Furthermore, the chain extension from 2-oxoadipate to 2-oxosuberate is followed by coenzyme B biosynthesis in methonogenic archaea.

Reactions
3-Methyl-2-oxobutanoic acid <=> L-Valine. L-Valine + 2-Oxoglutarate <=> 3-Methyl-2-oxobutanoic acid + L-Glutamate (R01214, EC 2.6.1.42). Catalysed by branched-chain amino acid aminotransferase: VUQ06_05985.
(S)-3-Methyl-2-oxopentanoic acid <=> L-Isoleucine. L-Isoleucine + 2-Oxoglutarate <=> (S)-3-Methyl-2-oxopentanoic acid + L-Glutamate (R02199, EC 2.6.1.42). Catalysed by branched-chain amino acid aminotransferase: VUQ06_05985.
2-Oxoglutarate => Succinyl-CoA. 2-Oxoglutarate + CoA + NAD+ <=> Succinyl-CoA + CO2 + NADH + H+ (R08549, EC 1.2.1.105). Catalysed by dihydrolipoyl dehydrogenase: lpdA (VUQ06_01485), lpdA (VUQ06_07150).
2-Oxoadipate => Glutaryl-CoA. 2-Oxoadipate + CoA + NAD+ <=> Glutaryl-CoA + CO2 + NADH + H+ (R01933, EC 1.2.1.-). Catalysed by dihydrolipoyl dehydrogenase: lpdA.
Pyruvate => Acetyl-CoA. Pyruvate + CoA + NAD+ <=> Acetyl-CoA + CO2 + NADH + H+ (R00209, EC 1.2.1.104). Catalysed by pyruvate dehydrogenase E1 component subunit alpha: pdhA (VUQ06_07135); pyruvate dehydrogenase E1 component subunit beta: VUQ06_07140; dihydrolipoyl dehydrogenase: lpdA.
3-Methyl-2-oxobutanoic acid => 2-Methylpropanoyl-CoA. 3-Methyl-2-oxobutanoic acid + CoA + NAD+ <=> 2-Methylpropanoyl-CoA + CO2 + NADH + H+ (R01210, EC 1.2.1.25). Catalysed by 2-oxoisovalerate dehydrogenase E1 component subunit alpha: VUQ06_01480; dihydrolipoyl dehydrogenase: lpdA.
2-Oxobutanoate <=> (S)-2-Aminobutanoate. (S)-2-Aminobutanoate + 2-Oxoglutarate <=> 2-Oxobutanoate + L-Glutamate (R10991, EC 2.6.1.42). Catalysed by branched-chain amino acid aminotransferase: VUQ06_05985.
(S)-3-Methyl-2-oxopentanoic acid => (S)-2-Methylbutanoyl-CoA. (S)-3-Methyl-2-oxopentanoic acid + CoA + NAD+ <=> (S)-2-Methylbutanoyl-CoA + CO2 + NADH + H+ (R03171, EC 1.2.1.25). Catalysed by 2-oxoisovalerate dehydrogenase E1 component subunit alpha: VUQ06_01480; dihydrolipoyl dehydrogenase: lpdA.
4-Methyl-2-oxopentanoate <=> L-Leucine. L-Leucine + 2-Oxoglutarate <=> 4-Methyl-2-oxopentanoate + L-Glutamate (R01090, EC 2.6.1.42). Catalysed by branched-chain amino acid aminotransferase: VUQ06_05985.
4-Methyl-2-oxopentanoate => 3-Methylbutanoyl-CoA. 4-Methyl-2-oxopentanoate + CoA + NAD+ <=> 3-Methylbutanoyl-CoA + CO2 + NADH + H+ (R01651, EC 1.2.1.25). Catalysed by 2-oxoisovalerate dehydrogenase E1 component subunit alpha: VUQ06_01480; dihydrolipoyl dehydrogenase: lpdA.
Links 2-Oxo-5-methylthiopentanoic acid and Homomethionine. 2-Oxo-5-methylthiopentanoic acid + L-Amino acid <=> Homomethionine + 2-Oxo acid (R08622, EC 2.6.1.-). Catalysed by branched-chain amino acid aminotransferase: VUQ06_05985.
Links 2-Oxo-6-methylthiohexanoic acid and Dihomomethionine. 2-Oxo-6-methylthiohexanoic acid + L-Amino acid <=> Dihomomethionine + 2-Oxo acid (R08626, EC 2.6.1.-). Catalysed by branched-chain amino acid aminotransferase: VUQ06_05985.
